One subsystem of SRR9205944.asm1 (Gibbons-Lab/2021_microbiome_course_data), a genome-scale metabolic model of an organism or community that the file does not name: 110 reactions and 21 genes.
The model file names no subsystems; reactions are grouped by the subsystem or pathway that their identifiers have in BiGG, VMH, KEGG or MetaCyc, so a group may be only a fragment of its pathway.

- 2-Acyl-sn-glycero-3-phosphoethanolamine (n-C14:0) + ATP + Tetradecanoate (n-C14:0) => AMP + Phosphatidylethanolamine (ditetradecanoyl, n-C14:0) + Diphosphate in the cytosol. 2-acyl-glycerophospho-ethanolamine acyltransferase (n-C14:0), encoded by k141_112_124 or k141_3_17.
- 2-Acyl-sn-glycero-3-phosphoethanolamine (n-C16:0) + ATP + Hexadecanoate (n-C16:0) => AMP + Phosphatidylethanolamine (dihexadecanoyl, n-C16:0) + Diphosphate in the cytosol. 2-acyl-glycerophospho-ethanolamine acyltransferase (n-C16:0) (EC 2.3.1.40), encoded by k141_112_124 or k141_3_17.
- 2-Acyl-sn-glycero-3-phosphoethanolamine (n-C18:0) + ATP + Octadecanoate (n-C18:0) => AMP + Phosphatidylethanolamine (dioctadecanoyl, n-C18:0) + Diphosphate in the cytosol. 2-acyl-glycerophospho-ethanolamine acyltransferase (n-C18:0) (EC 2.3.1.40), encoded by k141_112_124 or k141_3_17.
- 2-Acyl-sn-glycero-3-phosphoethanolamine (n-C18:1) + ATP + Octadecenoate (n-C18:1) => AMP + Phosphatidylethanolamine (dioctadec-11-enoyl, n-C18:1) + Diphosphate in the cytosol. 2-acyl-glycerophospho-ethanolamine acyltransferase (n-C18:1), encoded by k141_112_124 or k141_3_17.
- 2-Acyl-sn-glycero-3-phosphoglycerol (n-C18:1) + ATP + Octadecenoate (n-C18:1) => AMP + Phosphatidylglycerol (dioctadec-11-enoyl, n-C18:1) + Diphosphate in the cytosol. 2-acyl-glycerophospho-glycerol acyltransferase (n-C18:1), encoded by k141_112_124 or k141_3_17.
- Dodecanoyl-ACP (n-C12:0ACP) + H+ + Phosphate => Acyl carrier protein + Dodecanoly-phosphate (n-C12:0) in the cytosol. Acyl-(acyl carrier protein):phosphate acyltransferase (C12:0), encoded by k141_118_56.
- Dodecanoly-phosphate (n-C12:0) + H2O => Dodecanoate (n-C12:0) + 2 H+ + Phosphate in the cytosol. Acylphosphatase (C12:0), no gene assigned.
- 2-Acyl-sn-glycero-3-phosphoethanolamine (n-C12:0) + ATP + Dodecanoate (n-C12:0) => AMP + Phosphatidylethanolamine (didodecanoyl, n-C12:0) + Diphosphate in the cytosol. 2-acyl-glycerophospho-ethanolamine acyltransferase (n-C12:0), encoded by k141_112_124 or k141_3_17.
- 2-Acyl-sn-glycero-3-phosphoglycerol (n-C12:0) + ATP + Dodecanoate (n-C12:0) => AMP + Phosphatidylglycerol (didodecanoyl, n-C12:0) + Diphosphate in the cytosol. 2-acyl-glycerophospho-glycerol acyltransferase (n-C12:0), encoded by k141_112_124 or k141_3_17.
- H+ + Phosphate + Cis-tetradec-7-enoyl-[acyl-carrier protein] (n-C14:1) => Acyl carrier protein + Tetradecanoyl-phosphate (n-C14:1) in the cytosol. Acyl-(acyl carrier protein):phosphate acyltransferase (C14:1), encoded by k141_118_56.
- H2O + Tetradecanoyl-phosphate (n-C14:1) => 2 H+ + Phosphate + Tetradecenoate (n-C14:1) in the cytosol. Acylphosphatase (C14:1), no gene assigned.
- 2-Acyl-sn-glycero-3-phosphoethanolamine (n-C14:1) + ATP + Tetradecenoate (n-C14:1) => AMP + Phosphatidylethanolamine (ditetradec-7-enoyl, n-C14:1) + Diphosphate in the cytosol. 2-acyl-glycerophospho-ethanolamine acyltransferase (n-C14:1), encoded by k141_112_124 or k141_3_17.
- 2-Acyl-sn-glycero-3-phosphoglycerol (n-C14:1) + ATP + Tetradecenoate (n-C14:1) => AMP + Phosphatidylglycerol (ditetradec-7-enoyl, n-C14:1) + Diphosphate in the cytosol. 2-acyl-glycerophospho-glycerol acyltransferase (n-C14:1), encoded by k141_112_124 or k141_3_17.
- H+ + Cis-hexadec-9-enoyl-[acyl-carrier protein] (n-C16:1) + Phosphate => Acyl carrier protein + Hexadecanoyl-phosphate (n-C16:1) in the cytosol. Acyl-(acyl carrier protein):phosphate acyltransferase (C16:1), encoded by k141_118_56.
- H2O + Hexadecanoyl-phosphate (n-C16:1) => 2 H+ + Hexadecenoate (n-C16:1) + Phosphate in the cytosol. Acylphosphatase (C16:1), no gene assigned.
- 2-Acyl-sn-glycero-3-phosphoethanolamine (n-C16:1) + ATP + Hexadecenoate (n-C16:1) => AMP + Phosphatidylethanolamine (dihexadec-9enoyl, n-C16:1) + Diphosphate in the cytosol. 2-acyl-glycerophospho-ethanolamine acyltransferase (n-C16:1), encoded by k141_112_124 or k141_3_17.
- 2-Acyl-sn-glycero-3-phosphoglycerol (n-C16:1) + ATP + Hexadecenoate (n-C16:1) => AMP + Phosphatidylglycerol (dihexadec-9-enoyl, n-C16:1) + Diphosphate in the cytosol. 2-acyl-glycerophospho-glycerol acyltransferase (n-C16:1), encoded by k141_112_124 or k141_3_17.
- Dihydroxyacetone phosphate + H+ + NADH <=> Glycerol 3-phosphate + NAD+ in the cytosol. Glycerol 3 phosphate dehydrogenase  NAD (EC 1.1.1.8, 1.1.1.94), encoded by k141_131_287.
- Dodecanoyl-ACP (n-C12:0ACP) + Glycerol 3-phosphate => 1-dodecanoyl-sn-glycerol 3-phosphate + Acyl carrier protein in the cytosol. Glycerol-3-phosphate acyltransferase (C12:0) (EC 2.3.1.15), encoded by k141_118_56.
- 1-dodecanoyl-sn-glycerol 3-phosphate + Dodecanoyl-ACP (n-C12:0ACP) => Acyl carrier protein + 1,2-didodecanoyl-sn-glycerol 3-phosphate in the cytosol. 1-tetradecanoyl-sn-glycerol 3-phosphate O-acyltransferase (n-C12:0) (EC 2.3.1.51), encoded by k141_113_34 or k141_9_121.
- CTP + H+ + 1,2-didodecanoyl-sn-glycerol 3-phosphate => CDP-1,2-didodecanoylglycerol + Diphosphate in the cytosol. CDP-diacylglycerol synthetase (n-C12:0) (EC 2.7.7.41), encoded by k141_76_22 or k141_9_122.
- CDP-1,2-didodecanoylglycerol + Glycerol 3-phosphate => CMP + H+ + Phosphatidylglycerophosphate (didodecanoyl, n-C12:0) in the cytosol. Phosphatidylglycerol synthase (n-C12:0) (EC 2.7.8.5), encoded by k141_30_72.
- H2O + Phosphatidylglycerophosphate (didodecanoyl, n-C12:0) => Phosphatidylglycerol (didodecanoyl, n-C12:0) + Phosphate in the cytosol. Phosphatidylglycerol phosphate phosphatase (n-C14:0) (EC 3.1.3.27), encoded by k141_117_13 or k141_26_51.
- CDP-1,2-didodecanoylglycerol + L-Serine => CMP + H+ + Phosphatidylserine (didodecanoyl, n-C12:0) in the cytosol. Phosphatidylserine syntase (n-C12:0) (EC 2.7.8.8), encoded by k141_3_94.
- H+ + Phosphatidylserine (didodecanoyl, n-C12:0) => CO2 + Phosphatidylethanolamine (didodecanoyl, n-C12:0) in the cytosol. Phosphatidylserine decarboxylase (n-C12:0) (EC 4.1.1.65), encoded by k141_3_93.
- H2O + 1,2-didodecanoyl-sn-glycerol 3-phosphate => 1,2-Diacyl-sn-glycerol (didodecanoyl, n-C12:0) + Phosphate in the cytosol. Phosphatidate phosphatase (n-C12:0), encoded by k141_26_51.
- 1,2-Diacyl-sn-glycerol (didodecanoyl, n-C12:0) + ATP => ADP + H+ + 1,2-didodecanoyl-sn-glycerol 3-phosphate in the cytosol. Diacylglycerol kinase (n-C12:0), no gene assigned.
- Glycerol 3-phosphate + Cis-tetradec-7-enoyl-[acyl-carrier protein] (n-C14:1) => 1-tetradec-7-enoyl-sn-glycerol 3-phosphate + Acyl carrier protein in the cytosol. Glycerol-3-phosphate acyltransferase (C14:1) (EC 2.3.1.15), encoded by k141_118_56.
- 1-tetradec-7-enoyl-sn-glycerol 3-phosphate + Cis-tetradec-7-enoyl-[acyl-carrier protein] (n-C14:1) => Acyl carrier protein + 1,2-ditetradec-7-enoyl-sn-glycerol 3-phosphate in the cytosol. 1-tetradec-7-enoyl-sn-glycerol 3-phosphate O-acyltransferase (n-C14:1) (EC 2.3.1.51), encoded by k141_113_34.
- CTP + H+ + 1,2-ditetradec-7-enoyl-sn-glycerol 3-phosphate => CDP-1,2-ditetradec-7-enoylglycerol + Diphosphate in the cytosol. CDP-diacylglycerol synthetase (n-C14:1) (EC 2.7.7.41), encoded by k141_76_22 or k141_9_122.
- CDP-1,2-ditetradec-7-enoylglycerol + Glycerol 3-phosphate => CMP + H+ + Phosphatidylglycerophosphate (ditetradec-7-enoyl, n-C14:1) in the cytosol. Phosphatidylglycerol synthase (n-C14:1), encoded by k141_30_72.
- H2O + Phosphatidylglycerophosphate (ditetradec-7-enoyl, n-C14:1) => Phosphatidylglycerol (ditetradec-7-enoyl, n-C14:1) + Phosphate in the cytosol. Phosphatidylglycerol phosphate phosphatase (n-C14:1), encoded by k141_117_13 or k141_26_51.
- CDP-1,2-ditetradec-7-enoylglycerol + L-Serine => CMP + H+ + Phosphatidylserine (ditetradec-7-enoyl, n-C14:1) in the cytosol. Phosphatidylserine syntase (n-C14:1), encoded by k141_3_94.
- H+ + Phosphatidylserine (ditetradec-7-enoyl, n-C14:1) => CO2 + Phosphatidylethanolamine (ditetradec-7-enoyl, n-C14:1) in the cytosol. Phosphatidylserine decarboxylase (n-C14:1), encoded by k141_3_93.
- H2O + 1,2-ditetradec-7-enoyl-sn-glycerol 3-phosphate => 1,2-Diacyl-sn-glycerol (ditetradec-7-enoyl, n-C14:1) + Phosphate in the cytosol. Phosphatidate phosphatase (n-C14:1), encoded by k141_26_51.
- 1,2-Diacyl-sn-glycerol (ditetradec-7-enoyl, n-C14:1) + ATP => ADP + H+ + 1,2-ditetradec-7-enoyl-sn-glycerol 3-phosphate in the cytosol. Diacylglycerol kinase (n-C14:1), no gene assigned.
- Glycerol 3-phosphate + Cis-hexadec-9-enoyl-[acyl-carrier protein] (n-C16:1) => 1-hexadec-9-enoyl-sn-glycerol 3-phosphate + Acyl carrier protein in the cytosol. Glycerol-3-phosphate acyltransferase (C16:1) (EC 2.3.1.15), encoded by k141_118_56.
- 1-hexadec-9-enoyl-sn-glycerol 3-phosphate + Cis-hexadec-9-enoyl-[acyl-carrier protein] (n-C16:1) => Acyl carrier protein + 1,2-dihexadec-9-enoyl-sn-glycerol 3-phosphate in the cytosol. 1-hexadec-7-enoyl-sn-glycerol 3-phosphate O-acyltransferase (n-C16:1) (EC 2.3.1.51), encoded by k141_113_34 or k141_9_121.
- CTP + H+ + 1,2-dihexadec-9-enoyl-sn-glycerol 3-phosphate => CDP-1,2-dihexadec-9-enoylglycerol + Diphosphate in the cytosol. CDP-diacylglycerol synthetase (n-C16:1) (EC 2.7.7.41), encoded by k141_76_22 or k141_9_122.
- CDP-1,2-dihexadec-9-enoylglycerol + Glycerol 3-phosphate => CMP + H+ + Phosphatidylglycerophosphate (dihexadec-9-enoyl, n-C16:1) in the cytosol. Phosphatidylglycerol synthase (n-C16:1) (EC 2.7.8.5), encoded by k141_30_72.
- H2O + Phosphatidylglycerophosphate (dihexadec-9-enoyl, n-C16:1) => Phosphatidylglycerol (dihexadec-9-enoyl, n-C16:1) + Phosphate in the cytosol. Phosphatidylglycerol phosphate phosphatase (n-C16:1) (EC 3.1.3.27), encoded by k141_117_13 or k141_26_51.
- CDP-1,2-dihexadec-9-enoylglycerol + L-Serine => CMP + H+ + Phosphatidylserine (dihexadec-9-enoyl, n-C16:1) in the cytosol. Phosphatidylserine syntase (n-C16:1) (EC 2.7.8.8), encoded by k141_3_94.
- H+ + Phosphatidylserine (dihexadec-9-enoyl, n-C16:1) => CO2 + Phosphatidylethanolamine (dihexadec-9enoyl, n-C16:1) in the cytosol. Phosphatidylserine decarboxylase (n-C16:1) (EC 4.1.1.65), encoded by k141_3_93.
- H2O + 1,2-dihexadec-9-enoyl-sn-glycerol 3-phosphate => 1,2-Diacyl-sn-glycerol (dihexadec-9-enoyl, n-C16:1) + Phosphate in the cytosol. Phosphatidate phosphatase (n-C16:1), encoded by k141_26_51.
- 1,2-Diacyl-sn-glycerol (dihexadec-9-enoyl, n-C16:1) + ATP => ADP + H+ + 1,2-dihexadec-9-enoyl-sn-glycerol 3-phosphate in the cytosol. Diacylglycerol kinase (n-C16:1), no gene assigned.
- CDP-1,2-ditetradecanoylglycerol + Glycerol 3-phosphate => CMP + H+ + Phosphatidylglycerophosphate (ditetradecanoyl, n-C14:0) in the cytosol. Phosphatidylglycerol synthase (n-C14:0), encoded by k141_30_72.
- H2O + Phosphatidylglycerophosphate (ditetradecanoyl, n-C14:0) => Phosphatidylglycerol (ditetradecanoyl, n-C14:0) + Phosphate in the cytosol. Phosphatidylglycerol phosphate phosphatase (n-C14:0), encoded by k141_117_13 or k141_26_51.
- CDP-1,2-dihexadecanoylglycerol + Glycerol 3-phosphate => CMP + H+ + Phosphatidylglycerophosphate (dihexadecanoyl, n-C16:0) in the cytosol. Phosphatidylglycerol synthase (n-C16:0) (EC 2.7.8.5), encoded by k141_117_11 or k141_30_72.
- H2O + Phosphatidylglycerophosphate (dihexadecanoyl, n-C16:0) => Phosphatidylglycerol (dihexadecanoyl, n-C16:0) + Phosphate in the cytosol. Phosphatidylglycerol phosphate phosphatase (n-C16:0) (EC 3.1.3.27), encoded by k141_117_13 or k141_26_51.
- 2 Phosphatidylglycerol (dihexadecanoyl, n-C16:0) <=> Cardiolipin (tetrahexadecanoyl, n-C16:0) + Glycerol in the cytosol. Cardiolipin synthase (n-C16:0), encoded by k141_76_50.
- CDP-1,2-dioctadecanoylglycerol + Glycerol 3-phosphate => CMP + H+ + Phosphatidylglycerophosphate (dioctadecanoyl, n-C18:0) in the cytosol. Phosphatidylglycerol synthase (n-C18:0) (EC 2.7.8.5), encoded by k141_30_72.
- H2O + Phosphatidylglycerophosphate (dioctadecanoyl, n-C18:0) => Phosphatidylglycerol (dioctadecanoyl, n-C18:0) + Phosphate in the cytosol. Phosphatidylglycerol phosphate phosphatase (n-C18:0) (EC 3.1.3.27), encoded by k141_117_13 or k141_26_51.
- CDP-1,2-dioctadec-11-enoylglycerol + Glycerol 3-phosphate => CMP + H+ + Phosphatidylglycerophosphate (dioctadec-11-enoyl, n-C18:1) in the cytosol. Phosphatidylglycerol synthase (n-C18:1) (EC 2.7.8.5), encoded by k141_30_72.
- H2O + Phosphatidylglycerophosphate (dioctadec-11-enoyl, n-C18:1) => Phosphatidylglycerol (dioctadec-11-enoyl, n-C18:1) + Phosphate in the cytosol. Phosphatidylglycerol phosphate phosphatase (n-C18:1) (EC 3.1.3.27), encoded by k141_117_13 or k141_26_51.
- Glycerophosphoglycerol + H2O => Glycerol 3-phosphate + Glycerol + H+ in the cytosol. Glycerophosphodiester phosphodiesterase (Glycerophosphoglycerol) (EC 3.1.4.46), encoded by k141_113_156 or k141_113_157 or k141_74_55.
- 2-Acyl-sn-glycero-3-phosphoethanolamine (n-C12:0) + H2O => Dodecanoate (n-C12:0) + Sn-Glycero-3-phosphoethanolamine + H+ in the cytosol. Lysophospholipase L2 (2-acylglycerophosphoethanolamine, n-C12:0), no gene assigned.
- Sn-Glycero-3-phosphoethanolamine + H2O => Ethanolamine + Glycerol 3-phosphate + H+ in the cytosol. Glycerophosphodiester phosphodiesterase (Glycerophosphoethanolamine) (EC 3.1.4.2, 3.1.4.46), encoded by k141_113_156 or k141_113_157 or k141_113_69 or k141_74_55.
- 2-Acyl-sn-glycero-3-phosphoethanolamine (n-C14:1) + H2O => Sn-Glycero-3-phosphoethanolamine + H+ + Tetradecenoate (n-C14:1) in the cytosol. Lysophospholipase L2 (2-acylglycerophosphoethanolamine, n-C14:1), no gene assigned.
- 2-Acyl-sn-glycero-3-phosphoethanolamine (n-C16:1) + H2O => Sn-Glycero-3-phosphoethanolamine + H+ + Hexadecenoate (n-C16:1) in the cytosol. Lysophospholipase L2 (2-acylglycerophosphoethanolamine, n-C16:1), no gene assigned.
- H2O + Phosphatidylglycerophosphate (didodecanoyl, n-C12:0) => Phosphatidylglycerol (didodecanoyl, n-C12:0) + Phosphate in the periplasm. Phosphatidylglycerol phosphate phosphatase (periplasm, n-C14:0) (EC 3.1.3.27), encoded by k141_117_13 or k141_26_51.
- 2 Phosphatidylglycerol (didodecanoyl, n-C12:0) <=> Cardiolipin (tetradodecanoyl, n-C12:0) + Glycerol in the periplasm. Cardiolipin synthase (periplasmic, n-C12:0), encoded by k141_131_212 or k141_30_27 or k141_76_50.
- Cardiolipin (tetradodecanoyl, n-C12:0) + H2O => H+ + 1,2-didodecanoyl-sn-glycerol 3-phosphate + Phosphatidylglycerol (didodecanoyl, n-C12:0) in the periplasm. Cardiolipin hydrolase (periplasm, n-C12:0), no gene assigned.
- H2O + 1,2-didodecanoyl-sn-glycerol 3-phosphate => 1,2-Diacyl-sn-glycerol (didodecanoyl, n-C12:0) + Phosphate in the periplasm. Phosphatidate phosphatase (periplasmic, n-C12:0), encoded by k141_26_51.
- H2O + Phosphatidylglycerol (didodecanoyl, n-C12:0) => 2-Acyl-sn-glycero-3-phosphoglycerol (n-C12:0) + Dodecanoate (n-C12:0) + H+ in the periplasm. Phospholipase A1 (phosphatidylglycerol, n-C12:0) (periplasm), no gene assigned.
- 2 Phosphatidylglycerol (ditetradecanoyl, n-C14:0) <=> Cardiolipin (tetratetradecanoyl, n-C14:0) + Glycerol in the periplasm. Cardiolipin synthase (periplasmic, n-C14:0), encoded by k141_131_212 or k141_30_27 or k141_76_50.
- Cardiolipin (tetratetradecanoyl, n-C14:0) + H2O => H+ + 1,2-ditetradecanoyl-sn-glycerol 3-phosphate + Phosphatidylglycerol (ditetradecanoyl, n-C14:0) in the periplasm. Cardiolipin hydrolase (periplasm, n-C14:0), no gene assigned.
- H2O + 1,2-ditetradecanoyl-sn-glycerol 3-phosphate => 1,2-Diacyl-sn-glycerol (ditetradecanoyl, n-C14:0) + Phosphate in the periplasm. Phosphatidate phosphatase (periplasmic, n-C14:0), encoded by k141_26_51.
- 2 Phosphatidylglycerol (ditetradec-7-enoyl, n-C14:1) <=> Cardiolipin (tetratetradec-7-enoyl, n-C14:1) + Glycerol in the periplasm. Cardiolipin synthase (periplasmic, n-C14:1), encoded by k141_131_212 or k141_30_27 or k141_76_50.
- Cardiolipin (tetratetradec-7-enoyl, n-C14:1) + H2O => H+ + 1,2-ditetradec-7-enoyl-sn-glycerol 3-phosphate + Phosphatidylglycerol (ditetradec-7-enoyl, n-C14:1) in the periplasm. Cardiolipin hydrolase (periplasm, n-C14:1), no gene assigned.
- H2O + 1,2-ditetradec-7-enoyl-sn-glycerol 3-phosphate => 1,2-Diacyl-sn-glycerol (ditetradec-7-enoyl, n-C14:1) + Phosphate in the periplasm. Phosphatidate phosphatase (periplasmic, n-C14:1), encoded by k141_26_51.
- H2O + Phosphatidylglycerol (ditetradec-7-enoyl, n-C14:1) => 2-Acyl-sn-glycero-3-phosphoglycerol (n-C14:1) + H+ + Tetradecenoate (n-C14:1) in the periplasm. Phospholipase A1 (phosphatidylglycerol, n-C14:1) (periplasm), no gene assigned.
- 2 Phosphatidylglycerol (dihexadecanoyl, n-C16:0) <=> Cardiolipin (tetrahexadecanoyl, n-C16:0) + Glycerol in the periplasm. Cardiolipin synthase (periplasmic, n-C16:0), encoded by k141_131_212 or k141_30_27 or k141_76_50.
- Cardiolipin (tetrahexadecanoyl, n-C16:0) + H2O => H+ + 1,2-dihexadecanoyl-sn-glycerol 3-phosphate + Phosphatidylglycerol (dihexadecanoyl, n-C16:0) in the periplasm. Cardiolipin hydrolase (periplasm, n-C16:0), no gene assigned.
- H2O + 1,2-dihexadecanoyl-sn-glycerol 3-phosphate => 1,2-Diacyl-sn-glycerol (dihexadecanoyl, n-C16:0) + Phosphate in the periplasm. Phosphatidate phosphatase (periplasmic, n-C16:0) (EC 3.1.3.4), encoded by k141_26_51.
- 2 Phosphatidylglycerol (dihexadec-9-enoyl, n-C16:1) <=> Cardiolipin (tetrahexadec-9-enoyl, n-C16:1) + Glycerol in the periplasm. Cardiolipin synthase (periplasmic, n-C16:1), encoded by k141_131_212 or k141_30_27 or k141_76_50.
- Cardiolipin (tetrahexadec-9-enoyl, n-C16:1) + H2O => H+ + 1,2-dihexadec-9-enoyl-sn-glycerol 3-phosphate + Phosphatidylglycerol (dihexadec-9-enoyl, n-C16:1) in the periplasm. Cardiolipin hydrolase (periplasm, n-C16:1), no gene assigned.
- H2O + 1,2-dihexadec-9-enoyl-sn-glycerol 3-phosphate => 1,2-Diacyl-sn-glycerol (dihexadec-9-enoyl, n-C16:1) + Phosphate in the periplasm. Phosphatidate phosphatase (periplasmic, n-C16:1), encoded by k141_26_51.
- H2O + Phosphatidylglycerol (dihexadec-9-enoyl, n-C16:1) => 2-Acyl-sn-glycero-3-phosphoglycerol (n-C16:1) + H+ + Hexadecenoate (n-C16:1) in the periplasm. Phospholipase A1 (phosphatidylglycerol, n-C16:1) (periplasm), no gene assigned.
- 2 Phosphatidylglycerol (dioctadecanoyl, n-C18:0) <=> Cardiolipin (tetraoctadecanoyl, n-C18:0) + Glycerol in the periplasm. Cardiolipin synthase (periplasmic, n-C18:0), encoded by k141_131_212 or k141_30_27 or k141_76_50.
- Cardiolipin (tetraoctadecanoyl, n-C18:0) + H2O => H+ + 1,2-dioctadecanoyl-sn-glycerol 3-phosphate + Phosphatidylglycerol (dioctadecanoyl, n-C18:0) in the periplasm. Cardiolipin hydrolase (periplasm, n-C18:0), no gene assigned.
- H2O + 1,2-dioctadecanoyl-sn-glycerol 3-phosphate => 1,2-Diacyl-sn-glycerol (dioctadecanoyl, n-C18:0) + Phosphate in the periplasm. Phosphatidate phosphatase (periplasmic, n-C18:0), encoded by k141_26_51.
- 2 Phosphatidylglycerol (dioctadec-11-enoyl, n-C18:1) <=> Cardiolipin (tetraoctadec-11-enoyl, n-C18:1) + Glycerol in the periplasm. Cardiolipin synthase (periplasmic, n-C18:1), encoded by k141_131_212 or k141_30_27 or k141_76_50.
- Cardiolipin (tetraoctadec-11-enoyl, n-C18:1) + H2O => H+ + 1,2-dioctadec-11-enoyl-sn-glycerol 3-phosphate + Phosphatidylglycerol (dioctadec-11-enoyl, n-C18:1) in the periplasm. Cardiolipin hydrolase (periplasm, n-C18:1), no gene assigned.
- H2O + 1,2-dioctadec-11-enoyl-sn-glycerol 3-phosphate => 1,2-Diacyl-sn-glycerol (dioctadec-11-enoyl, n-C18:1) + Phosphate in the periplasm. Phosphatidate phosphatase (periplasmic, n-C18:1), encoded by k141_26_51.
- H2O + Phosphatidylglycerol (dioctadec-11-enoyl, n-C18:1) => 2-Acyl-sn-glycero-3-phosphoglycerol (n-C18:1) + H+ + Vaccenic acid in the periplasm. Phospholipase A1  phosphatidylglycerol  n C181   periplasm, no gene assigned.
- H2O + Phosphatidylglycerophosphate (ditetradecanoyl, n-C14:0) => Phosphatidylglycerol (ditetradecanoyl, n-C14:0) + Phosphate in the periplasm. Phosphatidylglycerol phosphate phosphatase (periplasm, n-C14:0), encoded by k141_117_13 or k141_26_51.
- H2O + Phosphatidylglycerophosphate (ditetradec-7-enoyl, n-C14:1) => Phosphatidylglycerol (ditetradec-7-enoyl, n-C14:1) + Phosphate in the periplasm. Phosphatidylglycerol phosphate phosphatase (periplasm, n-C14:1), encoded by k141_117_13 or k141_26_51.
- H2O + Phosphatidylglycerophosphate (dihexadecanoyl, n-C16:0) => Phosphatidylglycerol (dihexadecanoyl, n-C16:0) + Phosphate in the periplasm. Phosphatidylglycerol phosphate phosphatase (periplasm, n-C16:0) (EC 3.1.3.27), encoded by k141_117_13 or k141_26_51.
- H2O + Phosphatidylglycerophosphate (dihexadec-9-enoyl, n-C16:1) => Phosphatidylglycerol (dihexadec-9-enoyl, n-C16:1) + Phosphate in the periplasm. Phosphatidylglycerol phosphate phosphatase (periplasm, n-C16:1) (EC 3.1.3.27), encoded by k141_117_13 or k141_26_51.
- H2O + Phosphatidylglycerophosphate (dioctadecanoyl, n-C18:0) => Phosphatidylglycerol (dioctadecanoyl, n-C18:0) + Phosphate in the periplasm. Phosphatidylglycerol phosphate phosphatase (periplasm, n-C18:0) (EC 3.1.3.27), encoded by k141_117_13 or k141_26_51.
- H2O + Phosphatidylglycerophosphate (dioctadec-11-enoyl, n-C18:1) => Phosphatidylglycerol (dioctadec-11-enoyl, n-C18:1) + Phosphate in the periplasm. Phosphatidylglycerol phosphate phosphatase (periplasm, n-C18:1) (EC 3.1.3.27), encoded by k141_117_13 or k141_26_51.
- H2O + Phosphatidylethanolamine (didodecanoyl, n-C12:0) => 2-Acyl-sn-glycero-3-phosphoethanolamine (n-C12:0) + Dodecanoate (n-C12:0) + H+ in the periplasm. Phospholipase A1 (phosphatidylethanolamine, n-C12:0) (periplasm), no gene assigned.
- H2O + Phosphatidylethanolamine (ditetradecanoyl, n-C14:0) => 2-Acyl-sn-glycero-3-phosphoethanolamine (n-C14:0) + H+ + Tetradecanoate (n-C14:0) in the periplasm. Phospholipase A1 (phosphatidylethanolamine, n-C14:0) (periplasm), no gene assigned.
- H2O + Phosphatidylethanolamine (ditetradec-7-enoyl, n-C14:1) => 2-Acyl-sn-glycero-3-phosphoethanolamine (n-C14:1) + H+ + Tetradecenoate (n-C14:1) in the periplasm. Phospholipase A1 (phosphatidylethanolamine, n-C14:1) (periplasm), no gene assigned.
- H2O + Phosphatidylethanolamine (dihexadecanoyl, n-C16:0) => 2-Acyl-sn-glycero-3-phosphoethanolamine (n-C16:0) + H+ + Hexadecanoate (n-C16:0) in the periplasm. Phospholipase A1 (phosphatidylethanolamine, n-C16:0) (periplasm) (EC 3.1.1.32), no gene assigned.
- H2O + Phosphatidylethanolamine (dihexadec-9enoyl, n-C16:1) => 2-Acyl-sn-glycero-3-phosphoethanolamine (n-C16:1) + H+ + Hexadecenoate (n-C16:1) in the periplasm. Phospholipase A1 (phosphatidylethanolamine, n-C16:1) (periplasm), no gene assigned.
- H2O + Phosphatidylethanolamine (dioctadecanoyl, n-C18:0) => 2-Acyl-sn-glycero-3-phosphoethanolamine (n-C18:0) + H+ + Octadecanoate (n-C18:0) in the periplasm. Phospholipase A1 (phosphatidylethanolamine, n-C18:0) (periplasm) (EC 3.1.1.32), no gene assigned.
- H2O + Phosphatidylethanolamine (dioctadec-11-enoyl, n-C18:1) => 2-Acyl-sn-glycero-3-phosphoethanolamine (n-C18:1) + H+ + Octadecenoate (n-C18:1) in the periplasm. Phospholipase A1 (phosphatidylethanolamine, n-C18:1) (periplasm), no gene assigned.
- 1,2-Diacyl-sn-glycerol (ditetradecanoyl, n-C14:0) + ATP => ADP + H+ + 1,2-ditetradecanoyl-sn-glycerol 3-phosphate in the cytosol. Diacylglycerol kinase (n-C14:0), no gene assigned.
- CTP + H+ + 1,2-ditetradecanoyl-sn-glycerol 3-phosphate => CDP-1,2-ditetradecanoylglycerol + Diphosphate in the cytosol. CDP-diacylglycerol synthetase (n-C14:0) (EC 2.7.7.41), encoded by k141_76_22 or k141_9_122.
- H2O + 1,2-ditetradecanoyl-sn-glycerol 3-phosphate => 1,2-Diacyl-sn-glycerol (ditetradecanoyl, n-C14:0) + Phosphate in the cytosol. Phosphatidate phosphatase (n-C14:0), encoded by k141_26_51.
- 1,2-Diacyl-sn-glycerol (dihexadecanoyl, n-C16:0) + ATP => ADP + H+ + 1,2-dihexadecanoyl-sn-glycerol 3-phosphate in the cytosol. Diacylglycerol kinase (n-C16:0) (EC 2.7.1.107), no gene assigned.
- CTP + H+ + 1,2-dihexadecanoyl-sn-glycerol 3-phosphate => CDP-1,2-dihexadecanoylglycerol + Diphosphate in the cytosol. CDP-diacylglycerol synthetase (n-C16:0) (EC 2.7.7.41), encoded by k141_76_22 or k141_9_122.
- H2O + 1,2-dihexadecanoyl-sn-glycerol 3-phosphate => 1,2-Diacyl-sn-glycerol (dihexadecanoyl, n-C16:0) + Phosphate in the cytosol. Phosphatidate phosphatase (n-C16:0) (EC 3.1.3.4), encoded by k141_26_51.
- 1,2-Diacyl-sn-glycerol (dioctadecanoyl, n-C18:0) + ATP => ADP + H+ + 1,2-dioctadecanoyl-sn-glycerol 3-phosphate in the cytosol. Diacylglycerol kinase (n-C18:0), no gene assigned.
- CTP + H+ + 1,2-dioctadecanoyl-sn-glycerol 3-phosphate => CDP-1,2-dioctadecanoylglycerol + Diphosphate in the cytosol. CDP-diacylglycerol synthetase (n-C18:0) (EC 2.7.7.41), encoded by k141_76_22 or k141_9_122.
- H2O + 1,2-dioctadecanoyl-sn-glycerol 3-phosphate => 1,2-Diacyl-sn-glycerol (dioctadecanoyl, n-C18:0) + Phosphate in the cytosol. Phosphatidate phosphatase (n-C18:0), encoded by k141_26_51.
- 1,2-Diacyl-sn-glycerol (dioctadec-11-enoyl, n-C18:1) + ATP => ADP + H+ + 1,2-dioctadec-11-enoyl-sn-glycerol 3-phosphate in the cytosol. Diacylglycerol kinase (n-C18:1), no gene assigned.
- CTP + H+ + 1,2-dioctadec-11-enoyl-sn-glycerol 3-phosphate => CDP-1,2-dioctadec-11-enoylglycerol + Diphosphate in the cytosol. CDP-diacylglycerol synthetase (n-C18:1) (EC 2.7.7.41), encoded by k141_76_22 or k141_9_122.
- H2O + 1,2-dioctadec-11-enoyl-sn-glycerol 3-phosphate => 1,2-Diacyl-sn-glycerol (dioctadec-11-enoyl, n-C18:1) + Phosphate in the cytosol. Phosphatidate phosphatase (n-C18:1), encoded by k141_26_51.

Subsystem: Glycerophospholipid metabolism